Arginine and proline metabolism in Fructilactobacillus lindneri DSM 20690 = JCM 11027
Subsystem of Lactobacillus lindneri DSM 20690 = JCM 11027 strain DSM 20690 (Tjmoutinho/Lactobacillus), a genome-scale metabolic model of Fructilactobacillus lindneri DSM 20690 = JCM 11027. It holds 11 reactions and 8 genes.
The model file names no subsystems; reactions are grouped by the subsystem or pathway that their identifiers have in BiGG, VMH, KEGG or MetaCyc, so a group may be only a fragment of its pathway.

- H2O + H+ + Creatinine <-> NH3 + N-Methylhydantoin in the cytosol. Creatinine iminohydrolase (EC 3.5.4.1, 3.5.4.21), encoded by 1122148_._7_._peg_._512.
- L-Glutamate5-semialdehyde -> H2O + H+ + 1-Pyrroline-5-carboxylate in the cytosol. L-glutamate 5-semialdehyde dehydratase (spontaneous), no gene assigned.
- NADP + L-Proline <-> NADPH + 2 H+ + 1-Pyrroline-5-carboxylate in the cytosol. L-Proline:NADP+ 5-oxidoreductase (EC 1.5.1.2), encoded by 1122148_._7_._peg_._641.
- NAD + L-Proline <-> NADH + 2 H+ + 1-Pyrroline-5-carboxylate in the cytosol. L-Proline:NAD+ 5-oxidoreductase (EC 1.5.1.2), encoded by 1122148_._7_._peg_._641.
- H2O + NADP + gamma-glutamyl-gamma-butyraldehyde -> NADPH + 2 H+ + gamma-Glutamyl-GABA in the cytosol. gamma-glutamyl-gamma aminobutyric acid dehydrogenase (EC 1.2.1.-), encoded by 1122148_._7_._peg_._47.
- H2O + 4-Guanidinobutanoate <-> Urea + GABA in the cytosol. 4-Guanidinobutanoate amidinohydrolase (EC 3.5.3.7), encoded by 1122148_._7_._peg_._664 or 1122148_._7_._peg_._665.
- H2O + N-Acetylornithine <-> Acetate + Ornithine in the cytosol. N2-Acetyl-L-ornithine amidohydrolase (EC 3.5.1.14, 3.5.1.16), encoded by 1122148_._7_._peg_._763.
- Ornithine + H+ -> CO2 + Putrescine in the cytosol. L-ornithine carboxy-lyase (putrescine-forming) (EC 4.1.1.17), encoded by 1122148_._7_._peg_._52.
- Ornithine + Carbamoylphosphate -> Phosphate + H+ + Citrulline in the cytosol. Carbamoyl-phosphate:L-ornithine carbamoyltransferase (EC 2.1.3.3), encoded by 1122148_._7_._peg_._1050.
- H2O + NAD + 4-Aminobutanal -> NADH + 2 H+ + GABA in the cytosol. 4-aminobutanal:NAD+ 1-oxidoreductase (EC 1.2.1.-, 1.2.1.19, 1.2.1.3), encoded by 1122148_._7_._peg_._47.
- H2O + NAD + gamma-glutamyl-gamma-butyraldehyde -> NADH + 2 H+ + gamma-Glutamyl-GABA in the cytosol. rxn05126 (EC 1.2.1.-), encoded by 1122148_._7_._peg_._47.

Genes: 1122148_._7_._peg_._512, 1122148_._7_._peg_._52, 1122148_._7_._peg_._47, 1122148_._7_._peg_._664, 1122148_._7_._peg_._665, 1122148_._7_._peg_._641, 1122148_._7_._peg_._763, 1122148_._7_._peg_._1050